2,5-xylenol and 3,5-xylenol degradation in an organism or community that the file does not name
Subsystem of L_lactis_NZ9000 (DriesClose/Validation-PaRMMoSaHN), a genome-scale metabolic model of an organism or community that the file does not name. It holds 3 reactions and 4 genes.

1. Phenylethylalcohol:NAD+ oxidoreductase, EC 1.1.1.1
   NAD + 2-phenylethanol <-> H+ + NADH + alpha-Tolualdehyde  (cytosol)
   Genes: KDHFCO_04990 or KDHFCO_12640

2. (R)-2-Methylmalate hydro-lyase, EC 4.2.1.35
   D-Citramalate <-> H2O + Citraconate  (cytosol)
   Genes: KDHFCO_06705 and KDHFCO_06715

3. 4-Hydroxyphenylethanol:NAD+ oxidoreductase, EC 1.1.1.1
   NAD + Tyrosol <-> H+ + NADH + 4-Hydroxyphenylacetaldehyde  (cytosol)
   Genes: KDHFCO_04990 or KDHFCO_12640

Genes: KDHFCO_04990, KDHFCO_12640, KDHFCO_06705, KDHFCO_06715